Alanine and Aspartate Metabolism in an organism or community that the file does not name
Subsystem of SRR9222047.asm1 (Gibbons-Lab/2021_microbiome_course_data), a genome-scale metabolic model of an organism or community that the file does not name. It holds 5 reactions and 8 genes.
The model file names no subsystems; reactions are grouped by the subsystem or pathway that their identifiers have in BiGG, VMH, KEGG or MetaCyc, so a group may be only a fragment of its pathway.

reaction | equation | compartment | EC | gene rule | PMID
Alanine racemase | L-Alanine <-> D-Alanine | cytosol | 5.1.1.1 | k141_35_397 or k141_39_65 | -
L-alanine transaminase | 2-Oxoglutarate + L-Alanine <-> L-Glutamate + Pyruvate | cytosol | 2.6.1.2 | k141_14_5 or k141_29_35 or k141_35_94 or k141_7_28 | -
Aspartate transaminase | 2-Oxoglutarate + L-Aspartate <-> L-Glutamate + Oxaloacetate | cytosol | 2.6.1.1 | k141_14_5 or k141_29_35 or k141_7_28 | -
L-asparaginase | L-Asparagine + H2O -> L-Aspartate + Ammonium | cytosol | 3.5.1.1, 3.5.1.38, 3.5.5.4 | k141_39_75 | -
Asparagine synthetase | L-Aspartate + ATP + Ammonium -> AMP + L-Asparagine + H+ + Diphosphate | cytosol | 6.3.1.1, 6.3.5.4 | k141_35_6 or k141_39_75 | -

Genes: k141_35_397, k141_39_65, k141_14_5, k141_29_35, k141_35_94, k141_7_28, k141_39_75, k141_35_6